SRR9206475.asm1 (Gibbons-Lab/2021_microbiome_course_data): Histidine metabolism
Organism: an organism or community that the file does not name
13 reactions and 12 genes.
The model file names no subsystems; reactions are grouped by the subsystem or pathway that their identifiers have in BiGG, VMH, KEGG or MetaCyc, so a group may be only a fragment of its pathway.

1. Phosphoribosylpyrophosphate synthetase (PRPPS), EC 2.7.6.1
   ATP + Alpha-D-Ribose 5-phosphate <=> AMP + H+ + 5-Phospho-alpha-D-ribose 1-diphosphate  (cytosol)
   Genes: k141_413_14
   MetaNetX MNXR103215

2. ATP phosphoribosyltransferase (ATPPRT), EC 2.4.2.17
   ATP + 5-Phospho-alpha-D-ribose 1-diphosphate => Diphosphate + 1-(5-Phosphoribosyl)-ATP  (cytosol)
   Genes: k141_818_34
   Rhea 18473, 18474; KEGG R01071; MetaNetX MNXR96132

3. Phosphoribosyl-ATP pyrophosphatase (PRATPP), EC 3.6.1.31
   H2O + 1-(5-Phosphoribosyl)-ATP => H+ + Diphosphate + 1-(5-Phosphoribosyl)-AMP  (cytosol)
   Genes: k141_253_1 or k141_281_47 or k141_818_33
   Rhea 22828, 22829; KEGG R04035; MetaNetX MNXR103155

4. Phosphoribosyl-AMP cyclohydrolase (PRAMPC), EC 3.5.4.19
   H2O + 1-(5-Phosphoribosyl)-AMP => 1-(5-Phosphoribosyl)-5-[(5-phosphoribosylamino)methylideneamino]imidazole-4-carboxamide  (cytosol)
   Genes: k141_281_47 or k141_818_33
   Rhea 20049, 20050; KEGG R04037; MetaNetX MNXR103154

5. 1-(5-phosphoribosyl)-5-[(5-phosphoribosylamino)methylideneamino)imidazole-4-carboxamide isomerase (PRMICI), EC 5.3.1.16
   1-(5-Phosphoribosyl)-5-[(5-phosphoribosylamino)methylideneamino]imidazole-4-carboxamide <=> 5-[(5-phospho-1-deoxyribulos-1-ylamino)methylideneamino]-1-(5-phosphoribosyl)imidazole-4-carboxamide  (cytosol)
   Genes: k141_281_49
   Rhea 15469, 15470; KEGG R04640; MetaNetX MNXR103169

6. Imidazole-glycerol-3-phosphate synthase (IG3PS), EC 2.4.2.-, 4.1.3.-
   L-Glutamine + 5-[(5-phospho-1-deoxyribulos-1-ylamino)methylideneamino]-1-(5-phosphoribosyl)imidazole-4-carboxamide => 5-Amino-1-(5-Phospho-D-ribosyl)imidazole-4-carboxamide + D-erythro-1-(Imidazol-4-yl)glycerol 3-phosphate + L-Glutamate + H+  (cytosol)
   Genes: k141_281_48 or k141_281_50 or (k141_281_48 and k141_281_50)
   Rhea 24793, 24794; KEGG R04558; MetaNetX MNXR100811

7. Imidazoleglycerol-phosphate dehydratase (IGPDH), EC 4.2.1.19
   D-erythro-1-(Imidazol-4-yl)glycerol 3-phosphate => H2O + 3-(Imidazol-4-yl)-2-oxopropyl phosphate  (cytosol)
   Genes: k141_818_31
   Rhea 11040, 11041; KEGG R03457; MetaNetX MNXR100813

8. Histidinol-phosphate transaminase (HSTPT), EC 2.6.1.9
   L-Glutamate + 3-(Imidazol-4-yl)-2-oxopropyl phosphate => 2-Oxoglutarate + L-Histidinol phosphate  (cytosol)
   Genes: k141_818_32 or k141_897_47
   Rhea 23744, 23745; KEGG R03243; MetaNetX MNXR95852

9. Histidinol-phosphatase (HISTP), EC 3.1.3.15
   H2O + L-Histidinol phosphate => L-Histidinol + Phosphate  (cytosol)
   Genes: k141_549_140 or k141_818_31
   Rhea 14465, 14466; KEGG R03013; MetaNetX MNXR100642

10. Histidinol dehydrogenase, cytosol (HDH), EC 1.1.1.23
   H2O + L-Histidinol + 2 NAD+ => 3 H+ + L-Histidine + 2 NADH  (cytosol)
   Genes: k141_818_33
   Rhea 20641, 20642; KEGG R01158; MetaNetX MNXR100587

11. Histidinol dehydrogenase (HISTD), EC 1.1.1.23
   H2O + L-Histidinol + 2 NAD+ => 3 H+ + L-Histidine + 2 NADH  (cytosol)
   Genes: k141_818_33
   Rhea 20641, 20642; KEGG R01158; MetaNetX MNXR100587

12. Histidinol dehydrogenase step (Histidinal forming) (HISTDa)
   L-Histidinol + NAD+ <=> H+ + L-histidinal + NADH  (cytosol)
   Genes: k141_818_33

13. Histidinol dehydrogenase (histidine forming) (HISTDb)
   H2O + L-histidinal + NAD+ => 2 H+ + L-Histidine + NADH  (cytosol)
   Genes: k141_818_33